Pathway: Riboflavin metabolism - Limnohabitans sp. MORI2
KEGG pathway limm00740
Organism: Limnohabitans sp. MORI2 (Prokaryotes > Bacteria > Betaproteobacteria > Limnohabitans)
Derived from the reference map by orthology, which does not show that the pathway is active here.
Only part of this genome's gene assignments is listed here.
Class: Metabolism > Metabolism of cofactors and vitamins

Riboflavin biosynthesis, plants and bacteria, GTP => riboflavin/FMN/FAD (module M00125, complete in this genome)
Step 1: GTP => 2,5-Diamino-6-(5-phospho-D-ribosylamino)pyrimidin-4(3H)-one. GTP + 4 H2O <=> Formate + 2,5-Diamino-6-(5-phospho-D-ribosylamino)pyrimidin-4(3H)-one + 2 Orthophosphate (R00425, EC 3.5.4.25). Catalysed by 3,4-dihydroxy 2-butanone 4-phosphate synthase / GTP cyclohydrolase II: ribB (LMORI2_08860).
Step 2: 2,5-Diamino-6-(5-phospho-D-ribosylamino)pyrimidin-4(3H)-one => 5-Amino-6-(5'-phosphoribosylamino)uracil. 2,5-Diamino-6-(5-phospho-D-ribosylamino)pyrimidin-4(3H)-one + H2O <=> 5-Amino-6-(5'-phosphoribosylamino)uracil + Ammonia (R03459, EC 3.5.4.26). Catalysed by diaminohydroxyphosphoribosylaminopyrimidine deaminase / 5-amino-6-(5-phosphoribosylamino)uracil reductase: ribD (LMORI2_08880).
Step 3: 5-Amino-6-(5'-phosphoribosylamino)uracil => 5-Amino-6-(5'-phospho-D-ribitylamino)uracil. 5-Amino-6-(5'-phospho-D-ribitylamino)uracil + NADP+ <=> 5-Amino-6-(5'-phosphoribosylamino)uracil + NADPH + H+ (R03458, EC 1.1.1.193). Catalysed by diaminohydroxyphosphoribosylaminopyrimidine deaminase / 5-amino-6-(5-phosphoribosylamino)uracil reductase: ribD.
Step 4: 5-Amino-6-(5'-phospho-D-ribitylamino)uracil => 5-Amino-6-(1-D-ribitylamino)uracil. 5-Amino-6-(5'-phospho-D-ribitylamino)uracil + H2O <=> 5-Amino-6-(1-D-ribitylamino)uracil + Orthophosphate (R07280, EC 3.1.3.104). Catalysed by FMN hydrolase / 5-amino-6-(5-phospho-D-ribitylamino)uracil phosphatase: LMORI2_09290.
Step 5: New starting compound: D-Ribulose 5-phosphate => L-3,4-Dihydroxybutan-2-one 4-phosphate. D-Ribulose 5-phosphate <=> L-3,4-Dihydroxybutan-2-one 4-phosphate + Formate (R07281, EC 4.1.99.12). Catalysed by 3,4-dihydroxy 2-butanone 4-phosphate synthase / GTP cyclohydrolase II: ribB.
Step 6: 5-Amino-6-(1-D-ribitylamino)uracil + L-3,4-Dihydroxybutan-2-one 4-phosphate => 6,7-Dimethyl-8-(D-ribityl)lumazine. 5-Amino-6-(1-D-ribitylamino)uracil + L-3,4-Dihydroxybutan-2-one 4-phosphate <=> 6,7-Dimethyl-8-(D-ribityl)lumazine + 2 H2O + Orthophosphate (R04457, EC 2.5.1.78). Catalysed by 6,7-dimethyl-8-ribityllumazine synthase: ribH (LMORI2_08850).
Step 7: 6,7-Dimethyl-8-(D-ribityl)lumazine => Riboflavin. 2 6,7-Dimethyl-8-(D-ribityl)lumazine <=> Riboflavin + 5-Amino-6-(1-D-ribitylamino)uracil (R00066, EC 2.5.1.9). Catalysed by riboflavin synthase: ribE (LMORI2_08870).
Step 8: Riboflavin => FMN. Reaction R00549.
Step 9: FMN => FAD. Reaction R00161.

Further reactions
- FMN => Riboflavin. FMN + H2O <=> Riboflavin + Orthophosphate (R00548, EC 3.1.3.102). Catalysed by FMN hydrolase / 5-amino-6-(5-phospho-D-ribitylamino)uracil phosphatase: LMORI2_09290.

Modules complete in this genome
- Riboflavin biosynthesis, plants and bacteria, GTP => riboflavin/FMN/FAD (M00125)
